Lysine biosynthesis in Thermotoga profunda AZM34c06
Subsystem of KBase model GCF_000828675.1, a genome-scale metabolic model of Thermotoga profunda AZM34c06. It holds 9 reactions and 5 genes.
The model file names no subsystems; reactions are grouped by the subsystem or pathway that their identifiers have in BiGG, VMH, KEGG or MetaCyc, so a group may be only a fragment of its pathway.

1. N6-Acetyl-LL-2,6-diaminoheptanedioate amidohydrolase, EC 3.5.1.47
   H2O + N-acetyl-LL-2,6-diaminopimelate ⇌ Acetate + LL-2,6-Diaminopimelate  (cytosol)
   Genes: TSP02S_RS00715

2. LL-2,6-Diaminoheptanedioate 2-epimerase, EC 5.1.1.7
   LL-2,6-Diaminopimelate ⇌ meso-2,6-Diaminopimelate  (cytosol)
   Genes: TSP02S_RS10210

3. meso-2,6-diaminoheptanedioate:NADP+ oxidoreductase (deaminating), EC 1.4.1.16
   H2O + NADP + meso-2,6-Diaminopimelate ⇌ NADPH + NH3 + H+ + L-2-Amino-6-oxopimelate  (cytosol)
   Genes: TSP02S_RS10215

4. rxn03012, EC 3.5.99.-
   L-2-Amino-6-oxopimelate ⇌ H2O + H+ + tetrahydrodipicolinate  (cytosol)

5. Acetyl-CoA:L-2,3,4,5-tetrahydrodipicolinate N2-acetyltransferase, EC 2.3.1.89
   H2O + Acetyl-CoA + tetrahydrodipicolinate ⇌ CoA + L-2-Acetamido-6-oxopimelate  (cytosol)
   Genes: TSP02S_RS00725

6. meso-2,6-diaminoheptanedioate carboxy-lyase (L-lysine-forming), EC 4.1.1.20
   H+ + meso-2,6-Diaminopimelate → CO2 + L-Lysine  (cytosol)
   Genes: TSP02S_RS00105

7. UDP-N-acetylmuramoyl-L-alanyl-D-glutamate:(L)-meso-2,6-diaminoheptanedioate gamma-ligase (ADP-forming), EC 6.3.2.13
   ATP + meso-2,6-Diaminopimelate + UDP-N-acetylmuramoyl-L-alanyl-D-glutamate → ADP + Phosphate + H+ + UDP-N-acetylmuramoyl-L-alanyl-D-gamma-glutamyl-meso-2-6-diaminopimelate  (cytosol)

8. UDP-N-acetylmuramoyl-L-alanyl-D-glutamyl-meso-2,6-diaminoheptanedioate:D-alanyl-D-alanine ligase(ADP-forming), EC 6.3.2.10, 6.3.2.15
   ATP + Ala-Ala + UDP-N-acetylmuramoyl-L-alanyl-D-gamma-glutamyl-meso-2-6-diaminopimelate → ADP + Phosphate + H+ + UDP-N-acetylmuramoyl-L-alanyl-D-glutamyl-6-carboxy-L-lysyl-D-alanyl- D-alanine  (cytosol)

9. 2,3,4,5-Tetrahydrodipicolinate:NADP+ oxidoreductase, EC 1.3.1.26
   NADPH + H+ + Dihydrodipicolinate → NADP + tetrahydrodipicolinate  (cytosol)